One subsystem of NP_bin_25_pep (JianfengLiu1/Biohydrogen_GEMs_iMeta), a genome-scale metabolic model of an organism or community that the file does not name: 3 reactions and 3 genes.
The model file names no subsystems; reactions are grouped by the subsystem or pathway that their identifiers have in BiGG, VMH, KEGG or MetaCyc, so a group may be only a fragment of its pathway.

reaction | equation | compartment | EC | gene rule | PMID
Alanyl aminopeptidase (cys-gly) | Cys Gly + H2O → L-Cysteine + Glycine | cytosol | 3.4.11.1, 3.4.11.2, 3.4.11.23, 3.4.13.-, 3.4.13.18 | NP_bin_25_GM001845 | -
Cysteine Desulfhydrase | L-Cysteine + H2O → Hydrogen sulfide + Ammonium + Pyruvate | cytosol | 4.4.1.1, 4.4.1.28, 4.4.1.8 | NP_bin_25_GM000818 | -
3',5'-bisphosphate nucleotidase | H2O + Adenosine 3',5'-bisphosphate → AMP + Phosphate | cytosol | 3.1.3.7, 3.1.3.97 | NP_bin_25_GM001309 | -

Genes: NP_bin_25_GM001845, NP_bin_25_GM001309, NP_bin_25_GM000818

Subsystem: Cysteine Metabolism